Folate biosynthesis - Limosilactobacillus reuteri TD1
KEGG pathway lrr00790
Organism: Limosilactobacillus reuteri TD1 (Prokaryotes > Bacteria > Bacilli > Limosilactobacillus)
Derived from the reference map by orthology, which does not show that the pathway is active here.
Class: Metabolism > Metabolism of cofactors and vitamins

## Tetrahydrofolate biosynthesis, GTP => THF (module M00126, partly present)
Step 1: GTP => Formamidopyrimidine nucleoside triphosphate. GTP + H2O <=> Formamidopyrimidine nucleoside triphosphate (R00428, EC 3.5.4.16). Catalysed by GTP cyclohydrolase IA: N134_07135.
Step 2: Formamidopyrimidine nucleoside triphosphate => 2,5-Diaminopyrimidine nucleoside triphosphate. Formamidopyrimidine nucleoside triphosphate + H2O <=> 2,5-Diaminopyrimidine nucleoside triphosphate + Formate (R05046, EC 3.5.4.16). Catalysed by GTP cyclohydrolase IA: N134_07135.
Step 3: 2,5-Diaminopyrimidine nucleoside triphosphate <=> 2,5-Diamino-6-(5'-triphosphoryl-3',4'-trihydroxy-2'-oxopentyl)-amino-4-oxopyrimidine (R05048, EC 3.5.4.16). Catalysed by GTP cyclohydrolase IA: N134_07135.
Step 4: 2,5-Diamino-6-(5'-triphosphoryl-3',4'-trihydroxy-2'-oxopentyl)-amino-4-oxopyrimidine => 7,8-Dihydroneopterin 3'-triphosphate. 7,8-Dihydroneopterin 3'-triphosphate + H2O <=> 2,5-Diamino-6-(5'-triphosphoryl-3',4'-trihydroxy-2'-oxopentyl)-amino-4-oxopyrimidine (R04639, EC 3.5.4.16). Catalysed by GTP cyclohydrolase IA: N134_07135.
Step 5: 7,8-Dihydroneopterin 3'-triphosphate => Dihydroneopterin phosphate. Reaction R04638. No gene is listed for this step.
Step 6: Dihydroneopterin phosphate => 7,8-Dihydroneopterin. Reaction R04621. No gene is listed for this step.
Step 7: 7,8-Dihydroneopterin => 6-(Hydroxymethyl)-7,8-dihydropterin. 7,8-Dihydroneopterin <=> Glycolaldehyde + 6-(Hydroxymethyl)-7,8-dihydropterin (R03504, EC 4.1.2.25). Catalysed by 7,8-dihydroneopterin aldolase/epimerase/oxygenase: N134_07145.
Step 8: 6-(Hydroxymethyl)-7,8-dihydropterin => 6-Hydroxymethyl-7,8-dihydropterin diphosphate. ATP + 6-(Hydroxymethyl)-7,8-dihydropterin <=> AMP + 6-Hydroxymethyl-7,8-dihydropterin diphosphate (R03503, EC 2.7.6.3). Catalysed by 2-amino-4-hydroxy-6-hydroxymethyldihydropteridine diphosphokinase: N134_07140.
Step 9: From the product of step 7: 6-(Hydroxymethyl)-7,8-dihydropterin => Dihydropteroate. 6-(Hydroxymethyl)-7,8-dihydropterin + 4-Aminobenzoate <=> Dihydropteroate + H2O (R03066, EC 2.5.1.15). Catalysed by dihydropteroate synthase: N134_07120.
Step 10: From the product of step 8: 6-Hydroxymethyl-7,8-dihydropterin diphosphate => Dihydropteroate. 6-Hydroxymethyl-7,8-dihydropterin diphosphate + 4-Aminobenzoate <=> Diphosphate + Dihydropteroate (R03067, EC 2.5.1.15). Catalysed by dihydropteroate synthase: N134_07120.
Step 11: Dihydropteroate => Dihydrofolate. ATP + Dihydropteroate + L-Glutamate <=> ADP + Orthophosphate + Dihydrofolate (R02237, EC 6.3.2.12, 6.3.2.17). Catalysed by dihydrofolate synthase / folylpolyglutamate synthase: N134_02680, N134_07130.
Step 12: Dihydrofolate <=> Tetrahydrofolate. Tetrahydrofolate + NAD+ <=> Dihydrofolate + NADH + H+ (R00936, EC 1.5.1.3). Catalysed by dihydrofolate reductase: N134_04505. Alternatively: Tetrahydrofolate + NADP+ <=> Dihydrofolate + NADPH + H+ (R00939, EC 1.5.1.3). Catalysed by dihydrofolate reductase: N134_04505.

## Molybdenum cofactor biosynthesis, GTP => molybdenum cofactor (module M00880, partly present)
Step 1: GTP => (8S)-3',8-Cyclo-7,8-dihydroguanosine 5'-triphosphate. Reaction R09394. No gene is listed for this step.
Step 2: (8S)-3',8-Cyclo-7,8-dihydroguanosine 5'-triphosphate => Precursor Z. Reaction R11372. No gene is listed for this step.
Step 3: Precursor Z => Molybdopterin. Precursor Z + 2 Thiocarboxy-[sulfur-carrier protein] <=> Molybdopterin + 2 Sulfur-carrier protein (R09395, EC 2.8.1.12). Catalysed by molybdopterin synthase catalytic subunit: N134_05505.
Step 4: Molybdopterin => Adenylated molybdopterin. ATP + Molybdopterin <=> Diphosphate + Adenylated molybdopterin (R09726, EC 2.7.7.75). Catalysed by molybdopterin adenylyltransferase: N134_05440.
Step 5: Adenylated molybdopterin => Molybdoenzyme molybdenum cofactor. Adenylated molybdopterin + Molybdate <=> Molybdoenzyme molybdenum cofactor + AMP + H2O (R09735, EC 2.10.1.1). Catalysed by molybdopterin molybdotransferase: N134_05445.

## Further reactions
* 7,8-Dihydroneopterin => 7,8-Dihydroxanthopterin. 7,8-Dihydroneopterin + Oxygen <=> 7,8-Dihydroxanthopterin + Formate + Glycolaldehyde (R11037, EC 1.13.11.81). Catalysed by 7,8-dihydroneopterin aldolase/epimerase/oxygenase: N134_07145.
* 7,8-Dihydroneopterin <=> 7,8-Dihydromonapterin (R11073, EC 5.1.99.8). Catalysed by 7,8-dihydroneopterin aldolase/epimerase/oxygenase: N134_07145.
* Dihydrofolate <=> Folate. Dihydrofolate + NAD+ <=> Folate + NADH + H+ (R02235, EC 1.5.1.3). Catalysed by dihydrofolate reductase: N134_04505.
* Folate => Tetrahydrofolate. Tetrahydrofolate + 2 NAD+ <=> Folate + 2 NADH + 2 H+ (R00937, EC 1.5.1.3). Catalysed by dihydrofolate reductase: N134_04505.
* Tetrahydrofolate <=> THF-L-glutamate. ATP + Tetrahydrofolate + L-Glutamate <=> ADP + Orthophosphate + THF-L-glutamate (R00942, EC 6.3.2.17). Catalysed by dihydrofolate synthase / folylpolyglutamate synthase: N134_02680, N134_07130.
* Folate => Tetrahydrofolate. Tetrahydrofolate + 2 NADP+ <=> Folate + 2 NADPH + 2 H+ (R00940, EC 1.5.1.3). Catalysed by dihydrofolate reductase: N134_04505.
* Dihydrofolate <=> Folate. Dihydrofolate + NADP+ <=> Folate + NADPH + H+ (R02236, EC 1.5.1.3). Catalysed by dihydrofolate reductase: N134_04505.
* 7,8-Dihydrobiopterin => Tetrahydrobiopterin. Tetrahydrobiopterin + NADP+ <=> 7,8-Dihydrobiopterin + NADPH + H+ (R11765, EC 1.5.1.3). Catalysed by dihydrofolate reductase: N134_04505.
* Molybdoenzyme molybdenum cofactor => Guanylyl molybdenum cofactor. Molybdoenzyme molybdenum cofactor + GTP <=> Guanylyl molybdenum cofactor + Diphosphate (R11581, EC 2.7.7.77). Catalysed by molybdenum cofactor guanylyltransferase: N134_05455.
* THF-polyglutamate <=> THF-polyglutamate. ATP + THF-polyglutamate(n) + L-Glutamate <=> ADP + Orthophosphate + THF-polyglutamate(n+1) (R04241, EC 6.3.2.17). Catalysed by dihydrofolate synthase / folylpolyglutamate synthase: N134_02680, N134_07130.
